563192.3 (emmamglass/ProbioticsAndWomensHealth): Amino sugar and nucleotide sugar metabolism
Organism: Bilophila wadsworthia 3_1_6
17 reactions and 17 genes.
The model file names no subsystems; reactions are grouped by the subsystem or pathway that their identifiers have in BiGG, VMH, KEGG or MetaCyc, so a group may be only a fragment of its pathway.
Gene identifiers with a prefix, such as woc:BA177_06825, appear to be sequence matches in KEGG and can belong to other species.

1. rxn07474, EC 2.6.1.87, 2.6.1.92
   UDP-L-Ara4O + L-Glutamate <-> UDP-L-Ara4N + 2-Oxoglutarate  (cytosol)
   Genes: woc:BA177_06825 or mgry:MSR1_31210 or sat:SYN_01128

2. phosphoenolpyruvate:N-acetyl-D-mannosamine C-(1-carboxyvinyl)transferase (phosphate-hydrolysing, 2-carboxy-2-oxoethyl-forming), EC 2.5.1.56
   N-Acetyl-D-mannosamine + H2O + Phosphoenolpyruvate -> Phosphate + 5-acetamido-3,5-dideoxy-D-glycero-beta-D-galacto-non-2-ulopyranosonate  (cytosol)
   Genes: ssut:TL13_1188

3. Phosphoenolpyruvate:N-Acetyl-D-Mannosamine-6-Phosphate C-(1-Carboxyvinyl)Transferase (Phosphate-Hydrolysing, 2-Carboxy-2-Oxoethyl-Forming), EC 2.5.1.56, 2.5.1.57
   N-Acetylmannosamine 6-phosphate + H2O + Phosphoenolpyruvate -> N-Acetylneuraminate 9-phosphate + Phosphate  (cytosol)
   Genes: ssut:TL13_1188

4. N-Acetyl-D-glucosamine-6-phosphate amidohydrolase, EC 3.5.1.25
   N-Acetyl-D-glucosamine 6-phosphate + H2O <-> Acetate + D-Glucosamine phosphate  (cytosol)
   Genes: micg:GJV80_09255

5. Phosphoglucosamine Mutase, EC 5.4.2.10
   D-Glucosamine phosphate <-> D-Glucosamine1-phosphate  (cytosol)
   Genes: dvu:DVU1282

6. Glucosamine-1-Phosphate N-Acetyltransferase, EC 2.3.1.157
   Acetyl-CoA + D-Glucosamine1-phosphate -> CoA + H+ + N-Acetyl-D-glucosamine1-phosphate  (cytosol)
   Genes: dvm:DvMF_1181

7. Udp-N-Acetylglucosamine Diphosphorylase, EC 2.7.7.23
   N-Acetyl-D-glucosamine1-phosphate + UTP <-> PPi + UDP-N-acetylglucosamine  (cytosol)
   Genes: dvm:DvMF_1181

8. Phosphoenolpyruvate:Udp-N-Acetyl-D-Glucosamine 1-Carboxyvinyl-Transferase, EC 2.5.1.7
   Phosphoenolpyruvate + UDP-N-acetylglucosamine -> UDP-N-acetylglucosamine enolpyruvate + Phosphate  (cytosol)
   Genes: dvu:DVU3258

9. UDP-N-acetylmuramate:NADP+ oxidoreductase, EC 1.1.1.158, 1.3.1.98
   NADP + UDP-MurNAc <-> NADPH + H+ + UDP-N-acetylglucosamine enolpyruvate  (cytosol)
   Genes: dvu:DVU2502

10. UDP-N-acetylmuramate:NADP+ oxidoreductase, EC 1.1.1.158, 1.3.1.98
   UDP-MurNAc + NAD <-> NADH + H+ + UDP-N-acetylglucosamine enolpyruvate  (cytosol)
   Genes: dvu:DVU2502

11. UDP-N-acetyl-D-glucosamine 2-epimerase, EC 5.1.3.14
   UDP-N-acetylglucosamine <-> UDP-N-acetyl-D-mannosamine  (cytosol)
   Genes: bbay:A4V04_01920

12. UDP-N-acetyl-D-glucosamine 4-epimerase, EC 5.1.3.2, 5.1.3.7
   UDP-N-acetylglucosamine <-> UDP-N-acetyl-D-galactosamine  (cytosol)
   Genes: dpg:DESPIGER_1891

13. rxn04703, EC 1.1.1.-
   H2O + 2 NAD + UDP-N-acetyl-D-galactosamine <-> UDP-N-acetyl-D-galactosaminuronic acid + 2 NADH + 3 H+  (cytosol)
   Genes: dvm:DvMF_2494

14. Udp-N-Acetylglucosamine Hydro-Lyase (Inverting; Udp-2-Acetamido-2,6-Dideoxy-Beta-L-Arabino-Hexos-4-Ulose-Forming), EC 4.2.1.115
   UDP-N-acetylglucosamine -> UDP-2-acetamido-2,6-dideoxy-beta-L-arabino-4-hexulose + H2O  (cytosol)
   Genes: dal:Dalk_0626

15. chitobiose N-acetylglucosaminohydrolase, EC 3.2.1.52
   Chitobiose + H2O <-> 2 N-Acetyl-beta-D-glucosamine  (cytosol)
   Genes: ddn:DND132_3253 or gdj:Gdia_1396

16. CDPglucose 4,6-hydro-lyase, EC 4.2.1.45
   CDP-glucose -> CDP-4-dehydro-6-deoxy-D-glucose + H2O  (cytosol)
   Genes: dvu:DVU0073

17. UDP-2,4-bis(acetamido)-2,4,6-trideoxy-beta-L-altropyranose hydrolase, EC 3.6.1.57
   UDP-2,4-bis(acetamido)-2,4,6-trideoxy-beta-L-altropyranose + H2O <-> 2,4-Bis(acetamido)-2,4,6-trideoxy-beta-L-altropyranose + UDP  (cytosol)
   Genes: cah:CAETHG_2634

Genes: dvu:DVU3258, dvu:DVU1282, woc:BA177_06825, mgry:MSR1_31210, sat:SYN_01128, bbay:A4V04_01920, ssut:TL13_1188, micg:GJV80_09255, ddn:DND132_3253, gdj:Gdia_1396, dvu:DVU0073, dpg:DESPIGER_1891, dvm:DvMF_2494, dal:Dalk_0626, dvm:DvMF_1181, cah:CAETHG_2634, dvu:DVU2502